ThominisUnknown (maureencarey/paradigm): Fatty acid activation
Organism: an organism or community that the file does not name
8 reactions and 2 genes.
The model file names no subsystems; reactions are grouped by the subsystem or pathway that their identifiers have in BiGG, VMH, KEGG or MetaCyc, so a group may be only a fragment of its pathway.

reaction | equation | compartment | EC | gene rule | PMID
FACOAL180: Fatty acid  CoA ligase  octadecanoate | ATP + CoA + Octadecanoate (n-C18:0) => AMP + Diphosphate + Stearoyl-CoA (n-C18:0CoA) | cytosol | 6.2.1.3 | THOM_0708-t26_1-p1 or THOM_2271-t26_1-p1 | -
FACOAL1821: Linoleic acid:CoA ligase (AMP-forming) | ATP + CoA + Linoleic acid (all cis C18:2) n-6 => AMP + Linoleic coenzyme A + Diphosphate | cytosol | 6.2.1.3 | THOM_2271-t26_1-p1 | -
FACOAL161: Fatty acid  CoA ligase  hexadecenoate | ATP + CoA + Hexadecenoate (n-C16:1) => AMP + Hexadecenoyl-CoA (n-C16:1CoA) + Diphosphate | cytosol | - | THOM_0708-t26_1-p1 or THOM_2271-t26_1-p1 | -
FACOAL1831: Gamma-Linolenic acid:CoA ligase (AMP-forming) | ATP + CoA + Gamma-linolenic acid => AMP + Gamma-linolenoyl-CoA + Diphosphate | cytosol | - | THOM_2271-t26_1-p1 | -
FACOAL160: Fatty acid  CoA ligase  hexadecanoate | ATP + CoA + Hexadecanoate (n-C16:0) => AMP + Palmitoyl-CoA (n-C16:0CoA) + Diphosphate | cytosol | 6.2.1.3 | THOM_0708-t26_1-p1 or THOM_2271-t26_1-p1 | -
FACOAL181: Fatty acid  CoA ligase  octadecenoate | ATP + CoA + Octadecenoate (n-C18:1) => AMP + Octadecenoyl-CoA (n-C18:1CoA) + Diphosphate | cytosol | - | THOM_0708-t26_1-p1 or THOM_2271-t26_1-p1 | -
FACOAL1832: Alpha-Linolenic acid:CoA ligase (AMP-forming) | ATP + CoA + Alpha-Linolenic acid, C18:3, n-3 => AMP + Alpha-Linolenoyl-CoA + Diphosphate | cytosol | 6.2.1.3 | THOM_2271-t26_1-p1 | -
FACOAL80: Fatty-acid--CoA ligase (octanoate) | ATP + CoA + Octanoate (n-C8:0) => AMP + Octanoyl-CoA (n-C8:0CoA) + Diphosphate | cytosol | 6.2.1.3 | - | -

Genes: THOM_0708-t26_1-p1, THOM_2271-t26_1-p1